Pyruvate metabolism - Curtobacterium sp. SGAir0471
KEGG pathway cug00620
Organism: Curtobacterium sp. SGAir0471 (Prokaryotes > Bacteria > Actinomycetota > Curtobacterium)
Projected from a reference pathway through KEGG orthologs, so not all of it need apply to this organism.
Class: Metabolism > Carbohydrate metabolism

Pyruvate oxidation, pyruvate => acetyl-CoA (module M00307, complete in this genome)
(1) Pyruvate + Thiamin diphosphate => 2-(alpha-Hydroxyethyl)thiamine diphosphate. Pyruvate + Thiamin diphosphate <=> 2-(alpha-Hydroxyethyl)thiamine diphosphate + CO2 (R00014, EC 1.2.4.1). Catalysed by pyruvate dehydrogenase E1 component: aceE (C1N91_06720).
(2) 2-(alpha-Hydroxyethyl)thiamine diphosphate + Enzyme N6-(lipoyl)lysine <=> [Dihydrolipoyllysine-residue acetyltransferase] S-acetyldihydrolipoyllysine + Thiamin diphosphate (R03270, EC 1.2.4.1). Catalysed by pyruvate dehydrogenase E1 component: aceE.
(3) [Dihydrolipoyllysine-residue acetyltransferase] S-acetyldihydrolipoyllysine <=> Acetyl-CoA + Enzyme N6-(dihydrolipoyl)lysine. Acetyl-CoA + Enzyme N6-(dihydrolipoyl)lysine <=> CoA + [Dihydrolipoyllysine-residue acetyltransferase] S-acetyldihydrolipoyllysine (R02569, EC 2.3.1.12). Catalysed by pyruvate dehydrogenase E2 component (dihydrolipoyllysine-residue acetyltransferase): sucB (C1N91_07050).
Alternative to steps 1-3: Pyruvate => Acetyl-CoA. Pyruvate + CoA + NAD+ <=> Acetyl-CoA + CO2 + NADH + H+ (R00209, EC 1.2.1.104). Catalysed by pyruvate dehydrogenase E1 component: aceE; dihydrolipoyl dehydrogenase: lpdA (C1N91_07055); pyruvate dehydrogenase E2 component (dihydrolipoyllysine-residue acetyltransferase): sucB.
(4) Enzyme N6-(dihydrolipoyl)lysine <=> Enzyme N6-(lipoyl)lysine. Enzyme N6-(dihydrolipoyl)lysine + NAD+ <=> Enzyme N6-(lipoyl)lysine + NADH + H+ (R07618, EC 1.8.1.4). Catalysed by dihydrolipoyl dehydrogenase: lpdA.

Phosphate acetyltransferase-acetate kinase pathway, acetyl-CoA => acetate (module M00579, complete in this genome)
(1) Acetyl-CoA <=> Acetyl phosphate. Acetyl-CoA + Orthophosphate <=> CoA + Acetyl phosphate (R00230, EC 2.3.1.8). Catalysed by phosphate acetyltransferase: C1N91_11010.
(2) Acetyl phosphate <=> Acetate. ATP + Acetate <=> ADP + Acetyl phosphate (R00315, EC 2.7.2.1). Catalysed by acetate kinase: C1N91_11005.

Further reactions
Phosphoenolpyruvate => Oxaloacetate. Orthophosphate + Oxaloacetate <=> H2O + Phosphoenolpyruvate + CO2 (R00345, EC 4.1.1.31). Catalysed by phosphoenolpyruvate carboxylase: C1N91_06940.
Phosphoenolpyruvate => Pyruvate. ATP + Pyruvate <=> ADP + Phosphoenolpyruvate (R00200, EC 2.7.1.40). Catalysed by pyruvate kinase: pyk (C1N91_08760).
Acetyl phosphate => Acetate. Acetyl phosphate + H2O <=> Acetate + Orthophosphate (R00317, EC 3.6.1.7). Catalysed by acylphosphatase: C1N91_11605.
Acetate <=> Acetyl adenylate. ATP + Acetate <=> Diphosphate + Acetyl adenylate (R00316, EC 6.2.1.1). Catalysed by acetyl-CoA synthetase: C1N91_06775, acs (C1N91_10880).
Acetyl adenylate <=> Acetyl-CoA. Acetyl adenylate + CoA <=> AMP + Acetyl-CoA (R00236, EC 6.2.1.1). Catalysed by acetyl-CoA synthetase: C1N91_06775, acs.
Pyruvate => Acetate. Pyruvate + Ubiquinone + H2O <=> Acetate + Ubiquinol + CO2 (R03145, EC 1.2.5.1). Catalysed by pyruvate dehydrogenase (quinone): C1N91_12525.
Acetyl-CoA => Malonyl-CoA. ATP + Acetyl-CoA + HCO3- <=> ADP + Orthophosphate + Malonyl-CoA (R00742, EC 6.4.1.2). Catalysed by acetyl-CoA/propionyl-CoA/long-chain acyl-CoA carboxylase, biotin carboxylase, biotin carboxyl carrier protein: C1N91_10615.
Acetyl-CoA => alpha-Isopropylmalate. alpha-Isopropylmalate + CoA <=> Acetyl-CoA + 3-Methyl-2-oxobutanoic acid + H2O (R01213, EC 2.3.3.13). Catalysed by 2-isopropylmalate synthase: leuA (C1N91_06565).
Phosphoenolpyruvate => Pyruvate. Nucleoside triphosphate + Pyruvate <=> NDP + Phosphoenolpyruvate (R02320, EC 2.7.1.40). Catalysed by pyruvate kinase: pyk.
Oxaloacetate <=> Phosphoenolpyruvate. GTP + Oxaloacetate <=> GDP + Phosphoenolpyruvate + CO2 (R00431, EC 4.1.1.32). Catalysed by phosphoenolpyruvate carboxykinase (GTP): C1N91_03125.
Oxaloacetate <=> Phosphoenolpyruvate. ITP + Oxaloacetate <=> IDP + Phosphoenolpyruvate + CO2 (R00726, EC 4.1.1.32). Catalysed by phosphoenolpyruvate carboxykinase (GTP): C1N91_03125.
(S)-Malate <=> Fumarate. (S)-Malate <=> Fumarate + H2O (R01082, EC 4.2.1.2). Catalysed by fumarate hydratase, class II: aspA (C1N91_03745).
(S)-Malate <=> Oxaloacetate. (S)-Malate + FAD <=> Oxaloacetate + FADH2 (R01257, EC 1.1.5.4). Catalysed by malate dehydrogenase (quinone): C1N91_10945.
Ethanol <=> Acetaldehyde. Ethanol + NADP+ <=> Acetaldehyde + NADPH + H+ (R00746, EC 1.1.1.2). Catalysed by alcohol dehydrogenase (NADP+): C1N91_01710.
Ethanol <=> Acetaldehyde. Ethanol + NAD+ <=> Acetaldehyde + NADH + H+ (R00754, EC 1.1.1.1). Catalysed by alcohol dehydrogenase, propanol-preferring: C1N91_01190, C1N91_08315.

Modules complete in this genome
Phosphate acetyltransferase-acetate kinase pathway, acetyl-CoA => acetate (M00579)
Pyruvate oxidation, pyruvate => acetyl-CoA (M00307)
